ASN transport in Acinetobacter baumannii strain 470.3352
Subsystem of iCN718 strain model 470.3352, a genome-scale metabolic model of Acinetobacter baumannii strain 470.3352. It holds 3 reactions.

- L-Asparagine [extracellular space] + H+ [extracellular space] => L-Asparagine [cytosol] + H+ [cytosol]. L asparagine reversible transport via proton symport, no gene assigned.
- L-Asparagine [extracellular space] + ATP C10H12N5O13P3 [cytosol] + H2O [cytosol] => ADP C10H12N5O10P2 [cytosol] + L-Asparagine [cytosol] + H+ [cytosol] + Phosphate [cytosol]. L-asparagine transport via ABC system, no gene assigned.
- L-Asparagine [extracellular space] + Sodium [extracellular space] => L-Asparagine [cytosol] + Sodium [cytosol]. L-asparagine transport in via sodium symport, no gene assigned.